ecModel (SysBioChalmers/EnzymeConstrained_humanModels): Nucleotide metabolism (part 2 of 2)
Organism: Homo sapiens
441 reactions and 144 genes.

- dCDP [nucleus] + GDP [nucleus] + 7.3099e-06 prot_P30085 [extracellular] => dCMP [nucleus] + GTP [nucleus]. (No1), encoded by CMPK1.
- CDP [nucleus] + dCDP [nucleus] + 1.4775e-06 prot_P30085 [extracellular] => CMP [nucleus] + dCTP [nucleus]. (No1), encoded by CMPK1.
- dCTP [nucleus] + UMP [nucleus] + 1.4775e-06 prot_P30085 [extracellular] => dCDP [nucleus] + UDP [nucleus]. (reversible) (No1), encoded by CMPK1.
- ATP + dCDP => pmet_HMR_7891_REV in the nucleus. (reversible) (arm), encoded by NME1-NME2 or NME1 or NME2.
- 1.0522e-06 prot_P15531 [extracellular] + pmet_HMR_7891_REV [nucleus] => ADP [nucleus] + dCTP [nucleus]. (reversible) (No1), encoded by NME1.
- CMP [nucleus] + dCTP [nucleus] + 2.1368e-06 prot_P30085 [extracellular] => CDP [nucleus] + dCDP [nucleus]. (reversible) (No1), encoded by CMPK1.
- ATP + CDP => pmet_HMR_7885_REV in the nucleus. (reversible) (arm), encoded by NME1-NME2 or NME1 or NME2.
- 1.0522e-06 prot_P15531 [extracellular] + pmet_HMR_7885_REV [nucleus] => ADP [nucleus] + CTP [nucleus]. (reversible) (No1), encoded by NME1.
- 1.0522e-06 prot_P22392 [extracellular] + pmet_HMR_7885_REV [nucleus] => ADP [nucleus] + CTP [nucleus]. (reversible) (No2), encoded by NME2.
- 1.0522e-06 prot_P22392 [extracellular] + pmet_HMR_7891_REV [nucleus] => ADP [nucleus] + dCTP [nucleus]. (reversible) (No2), encoded by NME2.
- CMP [nucleus] + UTP [nucleus] + 2.1368e-06 prot_P30085 [extracellular] => CDP [nucleus] + UDP [nucleus]. (reversible) (No1), encoded by CMPK1.
- 1.0522e-06 prot_P22392 [extracellular] + pmet_HMR_7892_REV [nucleus] => ADP [nucleus] + dATP [nucleus]. (reversible) (No2), encoded by NME2.
- GTP [nucleus] + UMP [nucleus] + 1.4775e-06 prot_P30085 [extracellular] => GDP [nucleus] + UDP [nucleus]. (reversible) (No1), encoded by CMPK1.
- ATP [nucleus] + UMP [nucleus] + 1.4775e-06 prot_P30085 [extracellular] => ADP [nucleus] + UDP [nucleus]. (reversible) (No1), encoded by CMPK1.
- 1.9841e-07 prot_P22392 [extracellular] + pmet_HMR_7892 [nucleus] => ATP [nucleus] + dADP [nucleus]. (No2), encoded by NME2.
- 1.9841e-07 prot_P22392 [extracellular] + pmet_HMR_7891 [nucleus] => ATP [nucleus] + dCDP [nucleus]. (No2), encoded by NME2.
- ATP + dGDP => pmet_HMR_7888_REV in the nucleus. (reversible) (arm), encoded by NME1-NME2 or NME1 or NME2.
- 1.0522e-06 prot_P15531 [extracellular] + pmet_HMR_7888_REV [nucleus] => ADP [nucleus] + dGTP [nucleus]. (reversible) (No1), encoded by NME1.
- CMP [nucleus] + dGTP [nucleus] + 2.1368e-06 prot_P30085 [extracellular] => CDP [nucleus] + dGDP [nucleus]. (reversible) (No1), encoded by CMPK1.
- 1.0522e-06 prot_P22392 [extracellular] + pmet_HMR_7888_REV [nucleus] => ADP [nucleus] + dGTP [nucleus]. (reversible) (No2), encoded by NME2.
- 1.9841e-07 prot_P22392 [extracellular] + pmet_HMR_7888 [nucleus] => ATP [nucleus] + dGDP [nucleus]. (No2), encoded by NME2.
- 1.213e-06 prot_P22392 [extracellular] + pmet_HMR_7885 [nucleus] => ATP [nucleus] + CDP [nucleus]. (No2), encoded by NME2.
- GDP [cytosol] + UDP [cytosol] + 7.3099e-06 prot_P30085 [extracellular] => GTP [cytosol] + UMP [cytosol]. (No1), encoded by CMPK1.
- GDP [nucleus] + UDP [nucleus] + 7.3099e-06 prot_P30085 [extracellular] => GTP [nucleus] + UMP [nucleus]. (No1), encoded by CMPK1.
- ADP [mitochondria] + UDP [mitochondria] + 1.4775e-06 prot_Q5EBM0 [extracellular] => ATP [mitochondria] + UMP [mitochondria]. (No1), encoded by CMPK2.
- H2O + UMP => pmet_HMR_7717 in the mitochondria. (arm), encoded by NT5C2 or NT5C3A or NT5C or NT5E or NT5C3B or NT5M.
- 9.6117e-07 prot_P49902 [extracellular] + pmet_HMR_7717 [mitochondria] => Pi [mitochondria] + uridine [mitochondria]. (No1), encoded by NT5C2.
- 9.6117e-07 prot_Q9H0P0 [extracellular] + pmet_HMR_7717 [mitochondria] => Pi [mitochondria] + uridine [mitochondria]. (No2), encoded by NT5C3A.
- 2.8607e-07 prot_Q8TCD5 [extracellular] + pmet_HMR_7717 [mitochondria] => Pi [mitochondria] + uridine [mitochondria]. (No3), encoded by NT5C.
- 9.6117e-07 prot_P21589 [extracellular] + pmet_HMR_7717 [mitochondria] => Pi [mitochondria] + uridine [mitochondria]. (No4), encoded by NT5E.
- 9.6117e-07 prot_Q969T7 [extracellular] + pmet_HMR_7717 [mitochondria] => Pi [mitochondria] + uridine [mitochondria]. (No5), encoded by NT5C3B.
- 2.8607e-07 prot_Q9NPB1 [extracellular] + pmet_HMR_7717 [mitochondria] => Pi [mitochondria] + uridine [mitochondria]. (No6), encoded by NT5M.
- ATP [mitochondria] + UMP [mitochondria] + 1.4775e-06 prot_Q5EBM0 [extracellular] => ADP [mitochondria] + UDP [mitochondria]. (reversible) (No1), encoded by CMPK2.
- ADP [nucleus] + UDP [nucleus] + 1.4775e-06 prot_P30085 [extracellular] => ATP [nucleus] + UMP [nucleus]. (No1), encoded by CMPK1.
- ADP + GTP => pmet_HMR_7882 in the nucleus. (arm), encoded by NME1-NME2 or NME1 or NME2.
- 5.623e-06 prot_P15531 [extracellular] + pmet_HMR_7882 [nucleus] => ATP [nucleus] + GDP [nucleus]. (No1), encoded by NME1.
- 5.623e-06 prot_P22392 [extracellular] + pmet_HMR_7882 [nucleus] => ATP [nucleus] + GDP [nucleus]. (No2), encoded by NME2.
- cGMP + H2O => pmet_HMR_8083 in the nucleus. (arm), encoded by PDE4A or PDE8A or ENSG00000112541 or PDE4D or IL18BP or PDE5A or PDE3B or PDE1C or PDE6D or PDE7B or PDE4B or PDE6G or PDE7A.
- 0.00023343 prot_P27815 [extracellular] + pmet_HMR_8083 [nucleus] => GMP [nucleus] + H+ [nucleus]. (No1), encoded by PDE4A.
- 0.00023343 prot_O60658 [extracellular] + pmet_HMR_8083 [nucleus] => GMP [nucleus] + H+ [nucleus]. (No2), encoded by PDE8A.
- 0.00012626 prot_Q9Y233 [extracellular] + pmet_HMR_8083 [nucleus] => GMP [nucleus] + H+ [nucleus]. (No3), encoded by ENSG00000112541.
- 0.00023343 prot_Q08499 [extracellular] + pmet_HMR_8083 [nucleus] => GMP [nucleus] + H+ [nucleus]. (No4), encoded by PDE4D.
- 0.00012626 prot_O95998 [extracellular] + pmet_HMR_8083 [nucleus] => GMP [nucleus] + H+ [nucleus]. (No5), encoded by IL18BP.
- 0.00012626 prot_O76074 [extracellular] + pmet_HMR_8083 [nucleus] => GMP [nucleus] + H+ [nucleus]. (No6), encoded by PDE5A.
- 4.1646e-07 prot_Q13370 [extracellular] + pmet_HMR_8083 [nucleus] => GMP [nucleus] + H+ [nucleus]. (No7), encoded by PDE3B.
- 4.1646e-07 prot_Q14123 [extracellular] + pmet_HMR_8083 [nucleus] => GMP [nucleus] + H+ [nucleus]. (No8), encoded by PDE1C.
- 0.00012626 prot_O43924 [extracellular] + pmet_HMR_8083 [nucleus] => GMP [nucleus] + H+ [nucleus]. (No9), encoded by PDE6D.
- 0.00023343 prot_Q9NP56 [extracellular] + pmet_HMR_8083 [nucleus] => GMP [nucleus] + H+ [nucleus]. (No10), encoded by PDE7B.
- 0.00023343 prot_Q07343 [extracellular] + pmet_HMR_8083 [nucleus] => GMP [nucleus] + H+ [nucleus]. (No11), encoded by PDE4B.
- 0.00012626 prot_P18545 [extracellular] + pmet_HMR_8083 [nucleus] => GMP [nucleus] + H+ [nucleus]. (No12), encoded by PDE6G.
- 0.00023343 prot_Q13946 [extracellular] + pmet_HMR_8083 [nucleus] => GMP [nucleus] + H+ [nucleus]. (No13), encoded by PDE7A.
- cGMP + H2O => pmet_HMR_8085 in the Golgi apparatus. (arm), encoded by PDE4A or PDE8A or ENSG00000112541 or PDE4D or IL18BP or PDE5A or PDE3B or PDE1C or PDE6D or PDE7B or PDE4B or PDE6G or PDE7A.
- 0.00023343 prot_P27815 [extracellular] + pmet_HMR_8085 [Golgi apparatus] => GMP [Golgi apparatus] + H+ [Golgi apparatus]. (No1), encoded by PDE4A.
- 0.00023343 prot_O60658 [extracellular] + pmet_HMR_8085 [Golgi apparatus] => GMP [Golgi apparatus] + H+ [Golgi apparatus]. (No2), encoded by PDE8A.
- 0.00012626 prot_Q9Y233 [extracellular] + pmet_HMR_8085 [Golgi apparatus] => GMP [Golgi apparatus] + H+ [Golgi apparatus]. (No3), encoded by ENSG00000112541.
- 0.00023343 prot_Q08499 [extracellular] + pmet_HMR_8085 [Golgi apparatus] => GMP [Golgi apparatus] + H+ [Golgi apparatus]. (No4), encoded by PDE4D.
- 0.00012626 prot_O95998 [extracellular] + pmet_HMR_8085 [Golgi apparatus] => GMP [Golgi apparatus] + H+ [Golgi apparatus]. (No5), encoded by IL18BP.
- 0.00012626 prot_O76074 [extracellular] + pmet_HMR_8085 [Golgi apparatus] => GMP [Golgi apparatus] + H+ [Golgi apparatus]. (No6), encoded by PDE5A.
- 4.1646e-07 prot_Q13370 [extracellular] + pmet_HMR_8085 [Golgi apparatus] => GMP [Golgi apparatus] + H+ [Golgi apparatus]. (No7), encoded by PDE3B.
- 4.1646e-07 prot_Q14123 [extracellular] + pmet_HMR_8085 [Golgi apparatus] => GMP [Golgi apparatus] + H+ [Golgi apparatus]. (No8), encoded by PDE1C.
- 0.00012626 prot_O43924 [extracellular] + pmet_HMR_8085 [Golgi apparatus] => GMP [Golgi apparatus] + H+ [Golgi apparatus]. (No9), encoded by PDE6D.
- 0.00023343 prot_Q9NP56 [extracellular] + pmet_HMR_8085 [Golgi apparatus] => GMP [Golgi apparatus] + H+ [Golgi apparatus]. (No10), encoded by PDE7B.
- 0.00023343 prot_Q07343 [extracellular] + pmet_HMR_8085 [Golgi apparatus] => GMP [Golgi apparatus] + H+ [Golgi apparatus]. (No11), encoded by PDE4B.
- 0.00012626 prot_P18545 [extracellular] + pmet_HMR_8085 [Golgi apparatus] => GMP [Golgi apparatus] + H+ [Golgi apparatus]. (No12), encoded by PDE6G.
- 0.00023343 prot_Q13946 [extracellular] + pmet_HMR_8085 [Golgi apparatus] => GMP [Golgi apparatus] + H+ [Golgi apparatus]. (No13), encoded by PDE7A.
- cAMP + H2O => pmet_HMR_8087 in the Golgi apparatus. (arm), encoded by PDE4A or PDE8A or ENSG00000112541 or PDE4D or IL18BP or PDE5A or PDE3B or PDE1C or PDE6D or PDE7B or PDE4B or PDE6G or PDE7A.
- 4.1459e-05 prot_P27815 [extracellular] + pmet_HMR_8087 [Golgi apparatus] => AMP [Golgi apparatus] + H+ [Golgi apparatus]. (No1), encoded by PDE4A.
- 4.1459e-05 prot_O60658 [extracellular] + pmet_HMR_8087 [Golgi apparatus] => AMP [Golgi apparatus] + H+ [Golgi apparatus]. (No2), encoded by PDE8A.
- 4.8991e-07 prot_Q9Y233 [extracellular] + pmet_HMR_8087 [Golgi apparatus] => AMP [Golgi apparatus] + H+ [Golgi apparatus]. (No3), encoded by ENSG00000112541.
- 4.1459e-05 prot_Q08499 [extracellular] + pmet_HMR_8087 [Golgi apparatus] => AMP [Golgi apparatus] + H+ [Golgi apparatus]. (No4), encoded by PDE4D.
- 4.1459e-05 prot_O95998 [extracellular] + pmet_HMR_8087 [Golgi apparatus] => AMP [Golgi apparatus] + H+ [Golgi apparatus]. (No5), encoded by IL18BP.
- 6.3131e-08 prot_O76074 [extracellular] + pmet_HMR_8087 [Golgi apparatus] => AMP [Golgi apparatus] + H+ [Golgi apparatus]. (No6), encoded by PDE5A.
- 4.8991e-07 prot_Q13370 [extracellular] + pmet_HMR_8087 [Golgi apparatus] => AMP [Golgi apparatus] + H+ [Golgi apparatus]. (No7), encoded by PDE3B.
- 4.8991e-07 prot_Q14123 [extracellular] + pmet_HMR_8087 [Golgi apparatus] => AMP [Golgi apparatus] + H+ [Golgi apparatus]. (No8), encoded by PDE1C.
- 4.1459e-05 prot_O43924 [extracellular] + pmet_HMR_8087 [Golgi apparatus] => AMP [Golgi apparatus] + H+ [Golgi apparatus]. (No9), encoded by PDE6D.
- 4.1459e-05 prot_Q9NP56 [extracellular] + pmet_HMR_8087 [Golgi apparatus] => AMP [Golgi apparatus] + H+ [Golgi apparatus]. (No10), encoded by PDE7B.
- 4.1459e-05 prot_Q07343 [extracellular] + pmet_HMR_8087 [Golgi apparatus] => AMP [Golgi apparatus] + H+ [Golgi apparatus]. (No11), encoded by PDE4B.
- 6.3131e-08 prot_P18545 [extracellular] + pmet_HMR_8087 [Golgi apparatus] => AMP [Golgi apparatus] + H+ [Golgi apparatus]. (No12), encoded by PDE6G.
- 4.1459e-05 prot_Q13946 [extracellular] + pmet_HMR_8087 [Golgi apparatus] => AMP [Golgi apparatus] + H+ [Golgi apparatus]. (No13), encoded by PDE7A.
- ADP-glucose + H2O => pmet_HMR_8443 in the cytosol. (arm), encoded by NUDT5 or ADPRM or NUDT9.
- 1.9984e-06 prot_Q9UKK9 [extracellular] + pmet_HMR_8443 [cytosol] => AMP [cytosol] + glucose-1-phosphate [cytosol] + 2 H+ [cytosol]. (No1), encoded by NUDT5.
- 1.298e-06 prot_Q3LIE5 [extracellular] + pmet_HMR_8443 [cytosol] => AMP [cytosol] + glucose-1-phosphate [cytosol] + 2 H+ [cytosol]. (No2), encoded by ADPRM.
- 3.0525e-05 prot_Q9BW91 [extracellular] + pmet_HMR_8443 [cytosol] => AMP [cytosol] + glucose-1-phosphate [cytosol] + 2 H+ [cytosol]. (No3), encoded by NUDT9.
- ADP-mannose + H2O => pmet_HMR_8444 in the cytosol. (arm), encoded by NUDT5 or ADPRM or NUDT9.
- 2.8345e-06 prot_Q9UKK9 [extracellular] + pmet_HMR_8444 [cytosol] => AMP [cytosol] + 2 H+ [cytosol] + mannose-1-phosphate [cytosol]. (No1), encoded by NUDT5.
- 1.1574e-06 prot_Q3LIE5 [extracellular] + pmet_HMR_8444 [cytosol] => AMP [cytosol] + 2 H+ [cytosol] + mannose-1-phosphate [cytosol]. (No2), encoded by ADPRM.
- 4.6296e-06 prot_Q9BW91 [extracellular] + pmet_HMR_8444 [cytosol] => AMP [cytosol] + 2 H+ [cytosol] + mannose-1-phosphate [cytosol]. (No3), encoded by NUDT9.
- deoxyadenosine + H2O + 1.5432e-06 prot_P00813 => deoxyinosine + NH3 in the extracellular. (No1), encoded by ADA.
- ATP + 2 H2O => pmet_HMR_8474 in the extracellular. (arm), encoded by ENTPD1 or CANT1 or ENTPD5 or ENTPD4 or ENTPD6.
- 3.23e-07 prot_P49961 + pmet_HMR_8474 => AMP + 2 H+ + 2 Pi in the extracellular. (No1), encoded by ENTPD1.
- 1.1671e-06 prot_Q8WVQ1 + pmet_HMR_8474 => AMP + 2 H+ + 2 Pi in the extracellular. (No2), encoded by CANT1.
- 7.2527e-08 prot_O75356 + pmet_HMR_8474 => AMP + 2 H+ + 2 Pi in the extracellular. (No3), encoded by ENTPD5.
- 1.1671e-06 prot_Q9Y227 + pmet_HMR_8474 => AMP + 2 H+ + 2 Pi in the extracellular. (No4), encoded by ENTPD4.
- 1.1671e-06 prot_O75354 + pmet_HMR_8474 => AMP + 2 H+ + 2 Pi in the extracellular. (No5), encoded by ENTPD6.
- H+ + NADPH + oxidized thioredoxin => pmet_HMR_8482 in the mitochondria. (arm), encoded by TXNRD2 or TXNRD3 or TXNRD1.
- 8.3417e-06 prot_Q9NNW7 [extracellular] + pmet_HMR_8482 [mitochondria] => NADP+ [mitochondria] + thioredoxin [mitochondria]. (No1), encoded by TXNRD2.
- 8.3417e-06 prot_Q86VQ6 [extracellular] + pmet_HMR_8482 [mitochondria] => NADP+ [mitochondria] + thioredoxin [mitochondria]. (No2), encoded by TXNRD3.
- 8.3417e-06 prot_Q16881 [extracellular] + pmet_HMR_8482 [mitochondria] => NADP+ [mitochondria] + thioredoxin [mitochondria]. (No3), encoded by TXNRD1.
- H2O + UDP => pmet_HMR_8485 in the Golgi apparatus. (arm), encoded by CANT1 or ENTPD4 or ENTPD6.
- 1.1671e-06 prot_Q8WVQ1 [extracellular] + pmet_HMR_8485 [Golgi apparatus] => H+ [Golgi apparatus] + Pi [Golgi apparatus] + UMP [Golgi apparatus]. (No1), encoded by CANT1.
- 1.1671e-06 prot_Q9Y227 [extracellular] + pmet_HMR_8485 [Golgi apparatus] => H+ [Golgi apparatus] + Pi [Golgi apparatus] + UMP [Golgi apparatus]. (No2), encoded by ENTPD4.
- 1.1671e-06 prot_O75354 [extracellular] + pmet_HMR_8485 [Golgi apparatus] => H+ [Golgi apparatus] + Pi [Golgi apparatus] + UMP [Golgi apparatus]. (No3), encoded by ENTPD6.
- H2O + UMP => pmet_HMR_8487 in the extracellular. (arm), encoded by NT5C3A or NT5E.
- 9.6117e-07 prot_Q9H0P0 + pmet_HMR_8487 => Pi + uridine in the extracellular. (No1), encoded by NT5C3A.
- 9.6117e-07 prot_P21589 + pmet_HMR_8487 => Pi + uridine in the extracellular. (No2), encoded by NT5E.
- H2O [cytosol] + XTP [cytosol] + 4.2735e-07 prot_Q9BY32 [extracellular] => H+ [cytosol] + PPi [cytosol] + xanthosine-5-phosphate [cytosol]. (No1), encoded by ITPA.
- H2O [cytosol] + ITP [cytosol] + 4.2735e-07 prot_Q9BY32 [extracellular] => H+ [cytosol] + IMP [cytosol] + PPi [cytosol]. (No1), encoded by ITPA.
- CMP [cytosol] + GTP [cytosol] + 2.1368e-06 prot_P30085 [extracellular] => CDP [cytosol] + GDP [cytosol]. (reversible) (No1), encoded by CMPK1.
- ATP [cytosol] + CMP [cytosol] + 2.1368e-06 prot_P30085 [extracellular] => ADP [cytosol] + CDP [cytosol]. (reversible) (No1), encoded by CMPK1.
- ATP [mitochondria] + CMP [mitochondria] + 2.1368e-06 prot_Q5EBM0 [extracellular] => ADP [mitochondria] + CDP [mitochondria]. (reversible) (No1), encoded by CMPK2.
- ADP [mitochondria] + CDP [mitochondria] + 1.4775e-06 prot_Q5EBM0 [extracellular] => ATP [mitochondria] + CMP [mitochondria]. (No1), encoded by CMPK2.
- AMP [mitochondria] + GTP [mitochondria] + 2.3742e-06 prot_Q9UIJ7 [extracellular] => ADP [mitochondria] + GDP [mitochondria]. (reversible) (No1), encoded by AK3.
- ATP + GDP => pmet_HMR_7882_REV in the nucleus. (reversible) (arm), encoded by NME1-NME2 or NME1 or NME2.
- 1.0522e-06 prot_P15531 [extracellular] + pmet_HMR_7882_REV [nucleus] => ADP [nucleus] + GTP [nucleus]. (reversible) (No1), encoded by NME1.
- 1.0522e-06 prot_P22392 [extracellular] + pmet_HMR_7882_REV [nucleus] => ADP [nucleus] + GTP [nucleus]. (reversible) (No2), encoded by NME2.
- ATP + UDP => pmet_HMR_7883_REV in the mitochondria. (reversible) (arm), encoded by NME1-NME2 or NME3 or NME4 or NME5 or NME7 or AK9 or NME6 or NME1 or NME2.
- 1.0522e-06 prot_Q13232 [extracellular] + pmet_HMR_7883_REV [mitochondria] => ADP [mitochondria] + UTP [mitochondria]. (reversible) (No1), encoded by NME3.
- ADP + UTP => pmet_HMR_7883 in the mitochondria. (arm), encoded by NME1-NME2 or NME3 or NME4 or NME5 or NME7 or AK9 or NME6 or NME1 or NME2.
- 1.9841e-07 prot_Q13232 [extracellular] + pmet_HMR_7883 [mitochondria] => ATP [mitochondria] + UDP [mitochondria]. (No1), encoded by NME3.
- 1.9841e-07 prot_O00746 [extracellular] + pmet_HMR_7883 [mitochondria] => ATP [mitochondria] + UDP [mitochondria]. (No2), encoded by NME4.
- 5.5556e-07 prot_P56597 [extracellular] + pmet_HMR_7883 [mitochondria] => ATP [mitochondria] + UDP [mitochondria]. (No3), encoded by NME5.
- 1.9841e-07 prot_Q9Y5B8 [extracellular] + pmet_HMR_7883 [mitochondria] => ATP [mitochondria] + UDP [mitochondria]. (No4), encoded by NME7.
- 5.5556e-07 prot_Q5TCS8 [extracellular] + pmet_HMR_7883 [mitochondria] => ATP [mitochondria] + UDP [mitochondria]. (No5), encoded by AK9.
- 1.9841e-07 prot_O75414 [extracellular] + pmet_HMR_7883 [mitochondria] => ATP [mitochondria] + UDP [mitochondria]. (No6), encoded by NME6.
- 1.9841e-07 prot_P15531 [extracellular] + pmet_HMR_7883 [mitochondria] => ATP [mitochondria] + UDP [mitochondria]. (No7), encoded by NME1.
- 1.9841e-07 prot_P22392 [extracellular] + pmet_HMR_7883 [mitochondria] => ATP [mitochondria] + UDP [mitochondria]. (No8), encoded by NME2.
- 1.0522e-06 prot_O00746 [extracellular] + pmet_HMR_7883_REV [mitochondria] => ADP [mitochondria] + UTP [mitochondria]. (reversible) (No2), encoded by NME4.
- 1.0522e-06 prot_P56597 [extracellular] + pmet_HMR_7883_REV [mitochondria] => ADP [mitochondria] + UTP [mitochondria]. (reversible) (No3), encoded by NME5.
- 1.0522e-06 prot_Q9Y5B8 [extracellular] + pmet_HMR_7883_REV [mitochondria] => ADP [mitochondria] + UTP [mitochondria]. (reversible) (No4), encoded by NME7.
- 1.0522e-06 prot_Q5TCS8 [extracellular] + pmet_HMR_7883_REV [mitochondria] => ADP [mitochondria] + UTP [mitochondria]. (reversible) (No5), encoded by AK9.
- 1.0522e-06 prot_O75414 [extracellular] + pmet_HMR_7883_REV [mitochondria] => ADP [mitochondria] + UTP [mitochondria]. (reversible) (No6), encoded by NME6.
- 1.0522e-06 prot_P15531 [extracellular] + pmet_HMR_7883_REV [mitochondria] => ADP [mitochondria] + UTP [mitochondria]. (reversible) (No7), encoded by NME1.
- 1.0522e-06 prot_P22392 [extracellular] + pmet_HMR_7883_REV [mitochondria] => ADP [mitochondria] + UTP [mitochondria]. (reversible) (No8), encoded by NME2.
- ATP + UDP => pmet_HMR_7884_REV in the nucleus. (reversible) (arm), encoded by NME1-NME2 or NME1 or NME2.
- 1.0522e-06 prot_P15531 [extracellular] + pmet_HMR_7884_REV [nucleus] => ADP [nucleus] + UTP [nucleus]. (reversible) (No1), encoded by NME1.
- 1.0522e-06 prot_P22392 [extracellular] + pmet_HMR_7884_REV [nucleus] => ADP [nucleus] + UTP [nucleus]. (reversible) (No2), encoded by NME2.
- ATP [nucleus] + CMP [nucleus] + 2.1368e-06 prot_P30085 [extracellular] => ADP [nucleus] + CDP [nucleus]. (reversible) (No1), encoded by CMPK1.
- CMP [nucleus] + GTP [nucleus] + 2.1368e-06 prot_P30085 [extracellular] => CDP [nucleus] + GDP [nucleus]. (reversible) (No1), encoded by CMPK1.
- ATP [mitochondria] + dUMP [mitochondria] + 5.787e-05 prot_P23919 [extracellular] => ADP [mitochondria] + dUDP [mitochondria]. (No1), encoded by DTYMK.
- ATP [cytosol] + deoxyuridine [cytosol] + 5.2411e-05 prot_P04183 [extracellular] => ADP [cytosol] + dUMP [cytosol] + H+ [cytosol]. (No1), encoded by TK1.
- 2-deoxy-D-ribose-1-phosphate [cytosol] + uracil [cytosol] + 6.5591e-05 prot_Q16831 [extracellular] => deoxyuridine [cytosol] + Pi [cytosol]. (No1), encoded by UPP1.
- deoxyuridine [cytosol] + Pi [cytosol] + 6.5591e-05 prot_Q16831 [extracellular] => 2-deoxy-D-ribose-1-phosphate [cytosol] + uracil [cytosol]. (reversible) (No1), encoded by UPP1.
- ATP [mitochondria] + deoxyuridine [mitochondria] + 5.2411e-05 prot_O00142 [extracellular] => ADP [mitochondria] + dUMP [mitochondria] + H+ [mitochondria]. (No1), encoded by TK2.
- dUMP + H2O => pmet_HMR_6626 in the mitochondria. (arm), encoded by NT5C or NT5M.
- 2.8607e-07 prot_Q8TCD5 [extracellular] + pmet_HMR_6626 [mitochondria] => deoxyuridine [mitochondria] + Pi [mitochondria]. (No1), encoded by NT5C.
- 2.8607e-07 prot_Q9NPB1 [extracellular] + pmet_HMR_6626 [mitochondria] => deoxyuridine [mitochondria] + Pi [mitochondria]. (No2), encoded by NT5M.
- ADP + dITP => pmet_HMR_7878 in the cytosol. (arm), encoded by NME1-NME2 or NME3 or NME4 or NME5 or NME7 or NME6 or NME1 or NME2.
- 1.9841e-07 prot_Q13232 [extracellular] + pmet_HMR_7878 [cytosol] => ATP [cytosol] + dIDP [cytosol]. (No1), encoded by NME3.
- ATP + dIDP => pmet_HMR_7878_REV in the cytosol. (reversible) (arm), encoded by NME1-NME2 or NME3 or NME4 or NME5 or NME7 or NME6 or NME1 or NME2.
- 1.0522e-06 prot_Q13232 [extracellular] + pmet_HMR_7878_REV [cytosol] => ADP [cytosol] + dITP [cytosol]. (reversible) (No1), encoded by NME3.
- dITP [cytosol] + H2O [cytosol] + 4.2735e-07 prot_Q9BY32 [extracellular] => dIMP [cytosol] + H+ [cytosol] + PPi [cytosol]. (No1), encoded by ITPA.
- dIMP [cytosol] + H2O [cytosol] + 2.8607e-07 prot_Q8TCD5 [extracellular] => deoxyinosine [cytosol] + Pi [cytosol]. (No1), encoded by NT5C.
- 1.0522e-06 prot_O00746 [extracellular] + pmet_HMR_7878_REV [cytosol] => ADP [cytosol] + dITP [cytosol]. (reversible) (No2), encoded by NME4.
- 1.0522e-06 prot_P56597 [extracellular] + pmet_HMR_7878_REV [cytosol] => ADP [cytosol] + dITP [cytosol]. (reversible) (No3), encoded by NME5.
- 1.0522e-06 prot_Q9Y5B8 [extracellular] + pmet_HMR_7878_REV [cytosol] => ADP [cytosol] + dITP [cytosol]. (reversible) (No4), encoded by NME7.
- 1.0522e-06 prot_O75414 [extracellular] + pmet_HMR_7878_REV [cytosol] => ADP [cytosol] + dITP [cytosol]. (reversible) (No5), encoded by NME6.
- 1.0522e-06 prot_P15531 [extracellular] + pmet_HMR_7878_REV [cytosol] => ADP [cytosol] + dITP [cytosol]. (reversible) (No6), encoded by NME1.
- 1.0522e-06 prot_P22392 [extracellular] + pmet_HMR_7878_REV [cytosol] => ADP [cytosol] + dITP [cytosol]. (reversible) (No7), encoded by NME2.
- 1.9841e-07 prot_O00746 [extracellular] + pmet_HMR_7878 [cytosol] => ATP [cytosol] + dIDP [cytosol]. (No2), encoded by NME4.
- 1.9841e-07 prot_P56597 [extracellular] + pmet_HMR_7878 [cytosol] => ATP [cytosol] + dIDP [cytosol]. (No3), encoded by NME5.
- 1.9841e-07 prot_Q9Y5B8 [extracellular] + pmet_HMR_7878 [cytosol] => ATP [cytosol] + dIDP [cytosol]. (No4), encoded by NME7.
- 1.9841e-07 prot_O75414 [extracellular] + pmet_HMR_7878 [cytosol] => ATP [cytosol] + dIDP [cytosol]. (No5), encoded by NME6.
- 1.9841e-07 prot_P15531 [extracellular] + pmet_HMR_7878 [cytosol] => ATP [cytosol] + dIDP [cytosol]. (No6), encoded by NME1.
- 1.9841e-07 prot_P22392 [extracellular] + pmet_HMR_7878 [cytosol] => ATP [cytosol] + dIDP [cytosol]. (No7), encoded by NME2.
- ADP + dITP => pmet_HMR_7881 in the nucleus. (arm), encoded by NME1-NME2 or NME1 or NME2.
- 1.9841e-07 prot_P15531 [extracellular] + pmet_HMR_7881 [nucleus] => ATP [nucleus] + dIDP [nucleus]. (No1), encoded by NME1.
- ATP + dIDP => pmet_HMR_7881_REV in the nucleus. (reversible) (arm), encoded by NME1-NME2 or NME1 or NME2.
- 1.0522e-06 prot_P15531 [extracellular] + pmet_HMR_7881_REV [nucleus] => ADP [nucleus] + dITP [nucleus]. (reversible) (No1), encoded by NME1.
- 1.0522e-06 prot_P22392 [extracellular] + pmet_HMR_7881_REV [nucleus] => ADP [nucleus] + dITP [nucleus]. (reversible) (No2), encoded by NME2.
- 1.9841e-07 prot_P22392 [extracellular] + pmet_HMR_7881 [nucleus] => ATP [nucleus] + dIDP [nucleus]. (No2), encoded by NME2.
- ADP + dTTP => pmet_HMR_7886 in the mitochondria. (arm), encoded by NME1-NME2 or NME3 or NME4 or NME5 or NME7 or AK9 or NME6 or NME1 or NME2.
- 1.9841e-07 prot_Q13232 [extracellular] + pmet_HMR_7886 [mitochondria] => ATP [mitochondria] + dTDP [mitochondria]. (No1), encoded by NME3.
- ATP + dTDP => pmet_HMR_7886_REV in the mitochondria. (reversible) (arm), encoded by NME1-NME2 or NME3 or NME4 or NME5 or NME7 or AK9 or NME6 or NME1 or NME2.
- 2.0886e-05 prot_Q13232 [extracellular] + pmet_HMR_7886_REV [mitochondria] => ADP [mitochondria] + dTTP [mitochondria]. (reversible) (No1), encoded by NME3.
- 2.0886e-05 prot_O00746 [extracellular] + pmet_HMR_7886_REV [mitochondria] => ADP [mitochondria] + dTTP [mitochondria]. (reversible) (No2), encoded by NME4.
- 2.0886e-05 prot_P56597 [extracellular] + pmet_HMR_7886_REV [mitochondria] => ADP [mitochondria] + dTTP [mitochondria]. (reversible) (No3), encoded by NME5.
- 2.0886e-05 prot_Q9Y5B8 [extracellular] + pmet_HMR_7886_REV [mitochondria] => ADP [mitochondria] + dTTP [mitochondria]. (reversible) (No4), encoded by NME7.
- 2.0886e-05 prot_Q5TCS8 [extracellular] + pmet_HMR_7886_REV [mitochondria] => ADP [mitochondria] + dTTP [mitochondria]. (reversible) (No5), encoded by AK9.
- 2.0886e-05 prot_O75414 [extracellular] + pmet_HMR_7886_REV [mitochondria] => ADP [mitochondria] + dTTP [mitochondria]. (reversible) (No6), encoded by NME6.
- 2.0886e-05 prot_P15531 [extracellular] + pmet_HMR_7886_REV [mitochondria] => ADP [mitochondria] + dTTP [mitochondria]. (reversible) (No7), encoded by NME1.
- 2.0886e-05 prot_P22392 [extracellular] + pmet_HMR_7886_REV [mitochondria] => ADP [mitochondria] + dTTP [mitochondria]. (reversible) (No8), encoded by NME2.
- 1.9841e-07 prot_O00746 [extracellular] + pmet_HMR_7886 [mitochondria] => ATP [mitochondria] + dTDP [mitochondria]. (No2), encoded by NME4.
- 5.5556e-07 prot_P56597 [extracellular] + pmet_HMR_7886 [mitochondria] => ATP [mitochondria] + dTDP [mitochondria]. (No3), encoded by NME5.
- 1.9841e-07 prot_Q9Y5B8 [extracellular] + pmet_HMR_7886 [mitochondria] => ATP [mitochondria] + dTDP [mitochondria]. (No4), encoded by NME7.
- 5.5556e-07 prot_Q5TCS8 [extracellular] + pmet_HMR_7886 [mitochondria] => ATP [mitochondria] + dTDP [mitochondria]. (No5), encoded by AK9.
- 1.9841e-07 prot_O75414 [extracellular] + pmet_HMR_7886 [mitochondria] => ATP [mitochondria] + dTDP [mitochondria]. (No6), encoded by NME6.
- 1.9841e-07 prot_P15531 [extracellular] + pmet_HMR_7886 [mitochondria] => ATP [mitochondria] + dTDP [mitochondria]. (No7), encoded by NME1.
- 1.9841e-07 prot_P22392 [extracellular] + pmet_HMR_7886 [mitochondria] => ATP [mitochondria] + dTDP [mitochondria]. (No8), encoded by NME2.
- ADP + dTTP => pmet_HMR_7887 in the nucleus. (arm), encoded by NME1-NME2 or NME1 or NME2.
- 1.9841e-07 prot_P15531 [extracellular] + pmet_HMR_7887 [nucleus] => ATP [nucleus] + dTDP [nucleus]. (No1), encoded by NME1.
- ATP + dTDP => pmet_HMR_7887_REV in the nucleus. (reversible) (arm), encoded by NME1-NME2 or NME1 or NME2.
- 2.0886e-05 prot_P15531 [extracellular] + pmet_HMR_7887_REV [nucleus] => ADP [nucleus] + dTTP [nucleus]. (reversible) (No1), encoded by NME1.
- 2.0886e-05 prot_P22392 [extracellular] + pmet_HMR_7887_REV [nucleus] => ADP [nucleus] + dTTP [nucleus]. (reversible) (No2), encoded by NME2.
- 1.9841e-07 prot_P22392 [extracellular] + pmet_HMR_7887 [nucleus] => ATP [nucleus] + dTDP [nucleus]. (No2), encoded by NME2.
- ADP + dUTP => pmet_HMR_7889 in the nucleus. (arm), encoded by NME1-NME2 or NME1 or NME2.
- 1.9841e-07 prot_P15531 [extracellular] + pmet_HMR_7889 [nucleus] => ATP [nucleus] + dUDP [nucleus]. (No1), encoded by NME1.
- ATP + dUDP => pmet_HMR_7889_REV in the nucleus. (reversible) (arm), encoded by NME1-NME2 or NME1 or NME2.
- 1.0522e-06 prot_P15531 [extracellular] + pmet_HMR_7889_REV [nucleus] => ADP [nucleus] + dUTP [nucleus]. (reversible) (No1), encoded by NME1.
- dUTP [nucleus] + H2O [nucleus] + 3.0292e-05 prot_P33316 [extracellular] => dUMP [nucleus] + H+ [nucleus] + PPi [nucleus]. (No1), encoded by DUT.
- 1.0522e-06 prot_P22392 [extracellular] + pmet_HMR_7889_REV [nucleus] => ADP [nucleus] + dUTP [nucleus]. (reversible) (No2), encoded by NME2.
- 1.9841e-07 prot_P22392 [extracellular] + pmet_HMR_7889 [nucleus] => ATP [nucleus] + dUDP [nucleus]. (No2), encoded by NME2.
- ADP + dCTP => pmet_HMR_7890 in the mitochondria. (arm), encoded by NME1-NME2 or NME3 or NME4 or NME5 or NME7 or AK9 or NME6 or NME1 or NME2.
- 1.9841e-07 prot_Q13232 [extracellular] + pmet_HMR_7890 [mitochondria] => ATP [mitochondria] + dCDP [mitochondria]. (No1), encoded by NME3.
- ATP + dCDP => pmet_HMR_7890_REV in the mitochondria. (reversible) (arm), encoded by NME1-NME2 or NME3 or NME4 or NME5 or NME7 or AK9 or NME6 or NME1 or NME2.
- 1.0522e-06 prot_Q13232 [extracellular] + pmet_HMR_7890_REV [mitochondria] => ADP [mitochondria] + dCTP [mitochondria]. (reversible) (No1), encoded by NME3.
- 1.0522e-06 prot_O00746 [extracellular] + pmet_HMR_7890_REV [mitochondria] => ADP [mitochondria] + dCTP [mitochondria]. (reversible) (No2), encoded by NME4.
- 1.0522e-06 prot_P56597 [extracellular] + pmet_HMR_7890_REV [mitochondria] => ADP [mitochondria] + dCTP [mitochondria]. (reversible) (No3), encoded by NME5.
- 1.0522e-06 prot_Q9Y5B8 [extracellular] + pmet_HMR_7890_REV [mitochondria] => ADP [mitochondria] + dCTP [mitochondria]. (reversible) (No4), encoded by NME7.
- 1.0522e-06 prot_Q5TCS8 [extracellular] + pmet_HMR_7890_REV [mitochondria] => ADP [mitochondria] + dCTP [mitochondria]. (reversible) (No5), encoded by AK9.
- 1.0522e-06 prot_O75414 [extracellular] + pmet_HMR_7890_REV [mitochondria] => ADP [mitochondria] + dCTP [mitochondria]. (reversible) (No6), encoded by NME6.
- 1.0522e-06 prot_P15531 [extracellular] + pmet_HMR_7890_REV [mitochondria] => ADP [mitochondria] + dCTP [mitochondria]. (reversible) (No7), encoded by NME1.
- 1.0522e-06 prot_P22392 [extracellular] + pmet_HMR_7890_REV [mitochondria] => ADP [mitochondria] + dCTP [mitochondria]. (reversible) (No8), encoded by NME2.
- 1.9841e-07 prot_O00746 [extracellular] + pmet_HMR_7890 [mitochondria] => ATP [mitochondria] + dCDP [mitochondria]. (No2), encoded by NME4.
- 5.5556e-07 prot_P56597 [extracellular] + pmet_HMR_7890 [mitochondria] => ATP [mitochondria] + dCDP [mitochondria]. (No3), encoded by NME5.
- 1.9841e-07 prot_Q9Y5B8 [extracellular] + pmet_HMR_7890 [mitochondria] => ATP [mitochondria] + dCDP [mitochondria]. (No4), encoded by NME7.
- 5.5556e-07 prot_Q5TCS8 [extracellular] + pmet_HMR_7890 [mitochondria] => ATP [mitochondria] + dCDP [mitochondria]. (No5), encoded by AK9.
- 1.9841e-07 prot_O75414 [extracellular] + pmet_HMR_7890 [mitochondria] => ATP [mitochondria] + dCDP [mitochondria]. (No6), encoded by NME6.
- 1.9841e-07 prot_P15531 [extracellular] + pmet_HMR_7890 [mitochondria] => ATP [mitochondria] + dCDP [mitochondria]. (No7), encoded by NME1.
- 1.9841e-07 prot_P22392 [extracellular] + pmet_HMR_7890 [mitochondria] => ATP [mitochondria] + dCDP [mitochondria]. (No8), encoded by NME2.
- ADP + ITP => pmet_HMR_7893 in the nucleus. (arm), encoded by NME1-NME2 or NME1 or NME2.
- 1.9841e-07 prot_P15531 [extracellular] + pmet_HMR_7893 [nucleus] => ATP [nucleus] + IDP [nucleus]. (No1), encoded by NME1.
- ATP + IDP => pmet_HMR_7893_REV in the nucleus. (reversible) (arm), encoded by NME1-NME2 or NME1 or NME2.
- 1.0522e-06 prot_P15531 [extracellular] + pmet_HMR_7893_REV [nucleus] => ADP [nucleus] + ITP [nucleus]. (reversible) (No1), encoded by NME1.
- 1.0522e-06 prot_P22392 [extracellular] + pmet_HMR_7893_REV [nucleus] => ADP [nucleus] + ITP [nucleus]. (reversible) (No2), encoded by NME2.
- 1.9841e-07 prot_P22392 [extracellular] + pmet_HMR_7893 [nucleus] => ATP [nucleus] + IDP [nucleus]. (No2), encoded by NME2.
- ADP [mitochondria] + dCMP [mitochondria] + H+ [mitochondria] + 8.5208e-05 prot_P27707 [extracellular] => ATP [mitochondria] + deoxycytidine [mitochondria]. (No1), encoded by DCK.
- ATP [mitochondria] + deoxycytidine [mitochondria] + 0.00069444 prot_P27707 [extracellular] => ADP [mitochondria] + dCMP [mitochondria] + H+ [mitochondria]. (reversible) (No1), encoded by DCK.
- adenosine [cytosol] + Pi [cytosol] + 0.0001634 prot_P00491 [extracellular] => adenine [cytosol] + ribose-1-phosphate [cytosol]. (No1), encoded by PNP.
- adenine [cytosol] + ribose-1-phosphate [cytosol] + 2.5253e-06 prot_P00491 [extracellular] => adenosine [cytosol] + Pi [cytosol]. (reversible) (No1), encoded by PNP.